One subsystem of Mus musculus (alejandrocs98/masters-thesis), a genome-scale metabolic model of Mus musculus: 45 reactions and 46 genes.

reaction | equation | compartment | EC | gene rule | PMID
Acetyl CoA C acetyltransferase  mitochondrial | 2 Acetyl Coenzyme A → Acetoacetyl Coenzyme A + Coenzyme A | mitochondrion | 2.3.1.9 | (Hadha and Hadhb) or Acat1 | -
3-Hydroxybutanoyl-CoA:NAD+ oxidoreductase, mitochondria | Acetoacetyl Coenzyme A + Proton + Nicotinamide Adenine Dinucleotide - Reduced ⇌ (S)-3-Hydroxybutanoyl Coenzyme A + Nicotinamide Adenine Dinucleotide | mitochondrion | 1.1.1.35 | Hsd17b10 or Hadh or (Hadha and Hadhb) | -
3-Hydroxybutanoyl-CoA hydro-lyase, mitochondria | (S)-3-Hydroxybutanoyl Coenzyme A ⇌ Crotonoyl Coenzyme A + Water | mitochondrion | 4.2.1.150, 4.2.1.17, 4.2.1.55 | Auh or (Hadha and Hadhb) or Echs1 | -
Aldehyde dehydrogenase  indole 3 acetaldehyde  NAD   mitochondrial | Water + Indol-3-Ylacetaldehyde + Nicotinamide Adenine Dinucleotide → 2 Proton + Indole-3-Acetate + Nicotinamide Adenine Dinucleotide - Reduced | mitochondrion | 1.2.1.3 | Aldh1b1 or Aldh4a1 or Aldh2 | -
Glutaryl-CoA dehydrogenase (mitochondria) | Flavin Adenine Dinucleotide Oxidized + Glutaryl Coenzyme A + Proton → Crotonoyl Coenzyme A + Carbon Dioxide + Flavin Adenine Dinucleotide Reduced | mitochondrion | 1.3.8.6, 1.3.99.7 | Gcdh | -
(S)-3-Hydroxybutanoyl-CoA:NAD oxidoreductase | Acetoacetyl Coenzyme A + Proton + Nicotinamide Adenine Dinucleotide - Reduced ⇌ (S)-3-Hydroxybutanoyl Coenzyme A + Nicotinamide Adenine Dinucleotide | peroxisome | 1.1.1.35 | Ehhadh or Hsd17b4 | -
(S)-3-Hydroxybutanoyl-CoA hydro-lyase | (S)-3-Hydroxybutanoyl Coenzyme A ⇌ Crotonoyl Coenzyme A + Water | peroxisome | 4.2.1.150, 4.2.1.17, 4.2.1.55 | Ech1 or Ehhadh | -
L-Tryptophan decarboxy-lyase | Proton + L-Tryptophan → Carbon Dioxide + Tryptamine | cytoplasm | 4.1.1.28 | Ddc | -
Tryptamine:oxygen oxidoreductase(deaminating)(flavin-containing) | Water + Oxygen + Tryptamine → Hydrogen Peroxide + Indol-3-Ylacetaldehyde + Ammonium | cytoplasm | 1.4.3.21, 1.4.3.22, 1.4.3.4, 1.4.3.5, 1.4.3.6, 1.5.3.17 | Maob or Aoc1 or Maoa or Aoc2 | -
Aldehyde dehydrogenase (indole-3-acetaldehyde, NAD) | Water + Indol-3-Ylacetaldehyde + Nicotinamide Adenine Dinucleotide → 2 Proton + Indole-3-Acetate + Nicotinamide Adenine Dinucleotide - Reduced | cytoplasm | 1.2.1.3 | Aldh1a1 or Aldh1a2 or Aldh7a1 or Aldh9a1 or Aldh3a2 | -
L-Tryptophan,tetrahydrobiopterin:oxygen oxidoreductase (5-hydroxylating) | Oxygen + 5,6,7,8-Tetrahydrobiopterin + L-Tryptophan → 5-Hydroxy-L-Tryptophan + 4A-Hydroxytetrahydrobiopterin | cytoplasm | - | Tph1 or Tph2 | -
5-Hydroxy-L-tryptophan decarboxy-lyase | 5-Hydroxy-L-Tryptophan + Proton → Carbon Dioxide + Serotonin | cytoplasm | 4.1.1.28 | Ddc | -
5-Hydroxytryptamine:oxygen oxidoreductase(deaminating)(flavin-containing) | Water + Oxygen + Serotonin → (5-Hydroxyindol-3-Yl)Acetaldehyde + Hydrogen Peroxide + Ammonium | cytoplasm | 1.4.3.21, 1.4.3.22, 1.4.3.4 | Maoa or Maob | -
5-Hydroxyindoleacetaldehyde:oxygen oxidoreductase | (5-Hydroxyindol-3-Yl)Acetaldehyde + Water + Oxygen → 5-Hydroxyindoleacetate + Hydrogen Peroxide + Proton | cytoplasm | 1.2.3.1 | Aox1 | -
5-Hydroxyindoleacetaldehyde:NAD+ oxidoreductase | (5-Hydroxyindol-3-Yl)Acetaldehyde + Water + Nicotinamide Adenine Dinucleotide ⇌ 5-Hydroxyindoleacetate + 2 Proton + Nicotinamide Adenine Dinucleotide - Reduced | cytoplasm | 1.2.1.3 | Aldh3a2 or Aldh2 or Aldh1b1 or Aldh9a1 or Aldh7a1 | -
Alcohol Dehydrogenase | 5-Hydroxytryptophol + Nicotinamide Adenine Dinucleotide Phosphate ⇌ (5-Hydroxyindol-3-Yl)Acetaldehyde + Proton + Nicotinamide Adenine Dinucleotide Phosphate - Reduced | cytoplasm | - | - | -
Acetyl-CoA:aralkylamine N-acetyltransferase | Acetyl Coenzyme A + Serotonin → N-Acetylserotonin + Coenzyme A + Proton | cytoplasm | 2.3.1.87 | Aanat | -
S-Adenosyl-L-homocysteine:N-acetylserotonin O-methyltransferase | N-Acetylserotonin + S-Adenosyl-L-Methionine → S-Adenosyl-L-Homocysteine + Proton + Melatonin | cytoplasm | 2.1.1.4 | Asmt | -
Melatonin:oxygen 2,3-dioxygenase (indole-decyclizing) | Melatonin + Oxygen → Formyl-N-Acetyl-5-Methoxykynurenamine | cytoplasm | 1.13.11.52 | Ido1 | -
Melatonin:NADP oxidoreductase | Proton + Melatonin + Nicotinamide Adenine Dinucleotide Phosphate - Reduced + Oxygen → 6-Hydroxymelatonin + Water + Nicotinamide Adenine Dinucleotide Phosphate | cytoplasm | - | Cyp2c29 or Cyp1a1 or Cyp1b1 or Cyp1a2 | -
RE2426 | Water + Melatonin ⇌ 6-Hydroxymelatonin + 2 Proton | cytoplasm | - | - | -
RE2439 | 4 Proton + 3 Melatonin + 4 Superoxide → 3 Formyl-N-Acetyl-5-Methoxykynurenamine + 2 Water | cytoplasm | - | - | -
L Tryptophanoxygen 2 3 oxidoreductase  decyclizing | Oxygen + L-Tryptophan → N-Formyl-L-Kynurenine | cytoplasm | 1.13.11.11, 1.13.11.52 | Tdo2 or Ido2 or Ido1 | -
N Formyl L kynurenine amidohydrolase | N-Formyl-L-Kynurenine + Water → L-Kynurenine + Formate + Proton | cytoplasm | 3.5.1.9 | Afmid | -
Kynureninase | L-Kynurenine + Water → L-Alanine + Anthranilate + Proton | cytoplasm | 3.7.1.3 | Kynu | -
N-Formylanthranilate amidohydrolase Tryptophan metabolism EC:3.5.1.9 | Water + N-Formylanthranilate ⇌ Anthranilate + Formate + Proton | cytoplasm | - | Afmid | -
Kynurenine 3 monooxygenase | L-Kynurenine + Proton + Nicotinamide Adenine Dinucleotide Phosphate - Reduced + Oxygen → Water + 3-Hydroxy-L-Kynurenine + Nicotinamide Adenine Dinucleotide Phosphate | cytoplasm | 1.14.13.9 | Kmo | -
3-Hydroxy-L-kynurenine:2-oxoglutarate aminotransferase | 2-Oxoglutarate + 3-Hydroxy-L-Kynurenine → 4-(2-Amino-3-Hydroxyphenyl)-2,4-Dioxobutanoate + L-Glutamate | cytoplasm | 2.6.1.7 | Aadat or Kyat1 | -
Spontaneous reaction | 4-(2-Amino-3-Hydroxyphenyl)-2,4-Dioxobutanoate ⇌ Xanthurenic Acid + Water | cytoplasm | - | - | -
Kynurenine-Oxoglutarate Transaminase | 2-Oxoglutarate + 3-Hydroxy-L-Kynurenine ⇌ Xanthurenic Acid + L-Glutamate + Water | cytoplasm | - | Kyat1 | -
Kynurenine-Oxoglutarate Transaminase | L-Kynurenine + 2-Oxoglutarate ⇌ L-Glutamate + Water + Kynurenic Acid | cytoplasm | - | Kyat1 | -
3 Hydroxy L kynurenine hydrolase | Water + 3-Hydroxy-L-Kynurenine → 3-Hydroxyanthranilate + L-Alanine | cytoplasm | 3.7.1.3 | Kynu | -
3 hydroxyanthranilate 3 4 dioxygenase | 3-Hydroxyanthranilate + Oxygen → Cis,Cis-2-Amino-3-(3-Oxoprop-1-Enyl)But-2-Enedioate + Proton | cytoplasm | 1.13.11.6 | Haao | -
Picolinic acid decarboxylase | Cis,Cis-2-Amino-3-(3-Oxoprop-1-Enyl)But-2-Enedioate + Proton → 2-Aminomuconate 6-Semialdehyde + Carbon Dioxide | cytoplasm | 4.1.1.45 | Acmsd | -
Aminomuconate-semialdehyde dehydrogenase | 2-Aminomuconate 6-Semialdehyde + Water + Nicotinamide Adenine Dinucleotide ⇌ 2-Aminomuconate + 2 Proton + Nicotinamide Adenine Dinucleotide - Reduced | cytoplasm | 1.2.1.32 | - | -
2-aminomuconate reductase | 2-Aminomuconate + Water + Proton + Nicotinamide Adenine Dinucleotide Phosphate - Reduced → 2-Oxoadipate + Nicotinamide Adenine Dinucleotide Phosphate + Ammonium | cytoplasm | 1.5.1.- | - | -
2-oxoadipate shuttle (cytosol/mitochondria) | 2-Oxoadipate [cytoplasm] + 2-Oxoglutarate [mitochondrion] ⇌ 2-Oxoadipate [mitochondrion] + 2-Oxoglutarate [cytoplasm] | several | - | Slc25a21 | -
L-Kynurenine:2-oxoglutarate aminotransferase | L-Kynurenine + 2-Oxoglutarate → 4-(2-Aminophenyl)-2,4-Dioxobutanoate + L-Glutamate | cytoplasm | 2.6.1.7 | Aadat or Kyat1 | -
4-(2-Aminophenyl)-2,4-dioxobutanoate dehydratase | 4-(2-Aminophenyl)-2,4-Dioxobutanoate → Water + Kynurenic Acid | cytoplasm | - | - | -
RE0549 | 2-Aminomuconate 6-Semialdehyde ⇌ Picolinic Acid + Water + Proton | cytoplasm | - | - | -
Quinolinate Synthase  Eukaryotic | Cis,Cis-2-Amino-3-(3-Oxoprop-1-Enyl)But-2-Enedioate → Water + Proton + Quinolinic Acid | cytoplasm | - | - | -
L-Formylkynurenine hydrolase | N-Formyl-L-Kynurenine + Water → L-Alanine + Proton + N-Formylanthranilate | cytoplasm | 3.7.1.3 | Kynu | -
Glutaryl Coenzyme A: (Acceptor) 2, 3-Oxidoreductase (Decarboxylating) | Glutaryl Coenzyme A + Proton + Ubiquinone-10 → Crotonoyl Coenzyme A + Carbon Dioxide + Ubiquinol-10 | mitochondrion | - | Gcdh | -
Catechol O-Methyltransferase | 5-Hydroxytryptophol + S-Adenosyl-L-Methionine → 5-Methoxytryptophol + S-Adenosyl-L-Homocysteine + Proton | cytoplasm | - | - | -
Acetyl-CoA C-acetyltransferase | 2 Acetyl Coenzyme A ⇌ Acetoacetyl Coenzyme A + Coenzyme A | cytoplasm | 2.3.1.9 | Acat3 or Acat2 | -

Genes: Slc25a21, Haao, Aadat, Kyat1, Ddc, Aox1, Maoa, Maob, Hadha, Hadhb, Acat1, Asmt, Aldh1a1, Aldh1a2, Aldh7a1, Aldh9a1, Aldh3a2, Aldh1b1, Aldh4a1, Aldh2, Auh, Echs1, Ech1, Ehhadh, Afmid, Gcdh, Hsd17b10, Hadh, Hsd17b4, Kynu, Kmo, Ido1, Cyp2c29, Cyp1a1, Cyp1b1, Cyp1a2, Acmsd, Aanat, Tph1, Tph2, Tdo2, Ido2, Aoc1, Aoc2, Acat3, Acat2

Subsystem: Tryptophan metabolism